Cardiolipin Biosynthesis CL(11:0/i-12:0/14:0/i-21:0) (SMP0186690)

Organism: Homo sapiens
Category: Metabolite Pathway / Metabolic

Description:
Cardiolipin (CL) is an important component of the inner mitochondrial membrane where it constitutes about 20% of the total lipid composition. It is essential for the optimal function of numerous enzymes that are involved in mitochondrial energy metabolism (Wikipedia). Cardiolipin biosynthesis occurs mainly in the mitochondria, but there also exists an alternative synthesis route for CDP-diacylglycerol that takes place in the endoplasmic reticulum. This second route may supplement this pathway. All membrane-localized enzymes are coloured dark green in the image. First, dihydroxyacetone phosphate (or glycerone phosphate) from glycolysis is used by the cytosolic enzyme glycerol-3-phosphate dehydrogenase [NAD(+)] to synthesize sn-glycerol 3-phosphate. Second, the mitochondrial outer membrane enzyme glycerol-3-phosphate acyltransferase esterifies an acyl-group to the sn-1 position of sn-glycerol 3-phosphate to form 1-acyl-sn-glycerol 3-phosphate (lysophosphatidic acid or LPA). Third, the enzyme 1-acyl-sn-glycerol-3-phosphate acyltransferase converts LPA into phosphatidic acid (PA or 1,2-diacyl-sn-glycerol 3-phosphate) by esterifying an acyl-group to the sn-2 position of the glycerol backbone. PA is then transferred to the inner mitochondrial membrane to continue cardiolipin synthesis. Fourth, magnesium-dependent phosphatidate cytidylyltransferase catalyzes the conversion of PA into CDP-diacylglycerol. Fifth, CDP-diacylglycerol--glycerol-3-phosphate 3-phosphatidyltransferase synthesizes phosphatidylglycerophosphate (PGP). Sixth, phosphatidylglycerophosphatase and protein-tyrosine phosphatase dephosphorylates PGP to form phosphatidylglycerol (PG). Last, cardiolipin synthase catalyzes the synthesis of cardiolipin by transferring a phosphatidyl group from a second CDP-diacylglycerol to PG. It requires a divalent metal cation cofactor.

Reactions among these elements:
1. Dihydroxyacetone phosphate + NADH => Glycerol 3-phosphate + NAD; enzyme: Glycerol-3-phosphate dehydrogenase [NAD(+)], cytoplasmic (GPD1)

Proteins:
Glycerol-3-phosphate dehydrogenase [NAD(+)], cytoplasmic (GPD1, P21695); 1-Acyl-sn-glycerol-3-phosphate acyltransferase epsilon (AGPAT5, Q9NUQ2); Phosphatidate cytidylyltransferase 2 (CDS2, O95674); CDP-diacylglycerol--glycerol-3-phosphate 3-phosphatidyltransferase, mitochondrial (PGS1, Q32NB8); Phosphatidylglycerophosphatase and protein-tyrosine phosphatase 1 (PTPMT1, Q8WUK0); Cardiolipin synthase (CRLS1, Q9UJA2); Glycerol-3-phosphate acyltransferase

Genes in the diagram:
GPAM

Metabolites:
Coenzyme A; Cytidine monophosphate; Cytidine triphosphate; Dihydroxyacetone phosphate; Glycerol 3-phosphate; Hydrogen Ion; Isododecanoyl-CoA; NAD; NADH; PG(16:0/16:0); Phosphate; Pyrophosphate; Undecanoyl-CoA; Water

References:
PMID 16678169, PMID 21173190, PMID 22409430, PMID 16460752, PMID 24549054, PMID 7772607, PMID 14702039, PMID 17974005